One subsystem of 359786.13 (emmamglass/PATHGENN), a genome-scale metabolic model of Staphylococcus aureus subsp. aureus JH9: 13 reactions and 11 genes.
The model file names no subsystems; reactions are grouped by the subsystem or pathway that their identifiers have in BiGG, VMH, KEGG or MetaCyc, so a group may be only a fragment of its pathway.
Identifiers like lpil:LIP_0154 are KEGG genes, often of other species, which seem to stand in for this genome's matching genes.

1. 5-Formyltetrahydrofolate Cyclo-Ligase, EC 6.3.3.2
   5-Formyltetrahydrofolate + ATP → 5-10-Methenyltetrahydrofolate + ADP + Phosphate  (cytosol)
   Genes: lpil:LIP_0154 or rum:CK1_06990 or sah:SaurJH1_1642

2. N2-Formyl-N1-(5-phospho-D-ribosyl)glycinamide formyltransferase, EC 2.1.2.2
   2 H+ + Tetrahydrofolate + N-Formyl-GAR ⇌ H2O + 5-10-Methenyltetrahydrofolate + GAR  (cytosol)
   Genes: sau:SA0924

3. Methenyltetrahydrofolate Cyclohydrolase, EC 3.5.4.9
   H+ + 10-Formyltetrahydrofolate ⇌ H2O + 5-10-Methenyltetrahydrofolate  (cytosol)
   Genes: sau:SA0915

4. Methylenetetrahydrofolate Dehydrogenase (Nadp+), EC 1.5.1.5
   NADPH + 5-10-Methenyltetrahydrofolate ⇌ NADP + 5-10-Methylenetetrahydrofolate  (cytosol)
   Genes: sau:SA0915

5. RXN-6321, EC 2.1.2.10
   H+ + 5-Formyltetrahydrofolate → H2O + 5-10-Methenyltetrahydrofolate  (cytosol)
   Genes: sau:SA1367

6. 10-Formyltetrahydrofolate:L-methionyl-tRNA N-formyltransferase, EC 2.1.2.9
   10-Formyltetrahydrofolate + L-Methionyl-tRNA ⇌ N-Formylmethionyl-tRNA + H+ + Tetrahydrofolate  (cytosol)
   Genes: esi:Exig_1926 or sau:SA1059 or eat:EAT1b_2867

7. Formate--Tetrahydrofolate Ligase, EC 6.3.4.3
   ATP + Formate + Tetrahydrofolate ⇌ ADP + Phosphate + 10-Formyltetrahydrofolate  (cytosol)
   Genes: sau:SA1553

8. 5,6,7,8-Tetrahydrofolate:Nadp+ Oxidoreductase, EC 1.5.1.3
   Folate + 2 NADPH + 2 H+ ⇌ 2 NADP + Tetrahydrofolate  (cytosol)
   Genes: sau:SA1259

9. 5,6,7,8-tetrahydrofolate:NADP+ oxidoreductase, EC 1.5.1.3
   NADP + Tetrahydrofolate ⇌ NADPH + H+ + Dihydrofolate  (cytosol)
   Genes: sau:SA1259

10. Dihydrofolate:NAD+ oxidoreductase, EC 1.5.1.3
   Dihydrofolate + NAD ⇌ NADH + H+ + Folate  (cytosol)
   Genes: sau:SA1259

11. 5,6,7,8-Tetrahydrofolate:NAD+ oxidoreductase, EC 1.5.1.3
   2 NAD + Tetrahydrofolate ⇌ 2 NADH + 2 H+ + Folate  (cytosol)
   Genes: sau:SA1259

12. Dihydrofolate:NADP+ oxidoreductase, EC 1.5.1.3
   NADP + Dihydrofolate ⇌ NADPH + H+ + Folate  (cytosol)
   Genes: sau:SA1259

13. 5,6,7,8-Tetrahydrofolate:NAD+ oxidoreductase, EC 1.5.1.3
   NADH + H+ + Dihydrofolate ⇌ NAD + Tetrahydrofolate  (cytosol)
   Genes: sau:SA1259

Genes: lpil:LIP_0154, rum:CK1_06990, sah:SaurJH1_1642, esi:Exig_1926, sau:SA1059, eat:EAT1b_2867, sau:SA1553, sau:SA1259, sau:SA0924, sau:SA0915, sau:SA1367

Subsystem: One carbon pool by folate